C_symbiosum (DriesClose/Validation-PaRMMoSaHN): gluconeogenesis III
Organism: an organism or community that the file does not name
18 reactions and 10 genes.

reaction | equation | compartment | EC | gene rule | PMID
2-phospho-D-glycerate hydro-lyase (phosphoenolpyruvate-forming) | 2-Phospho-D-glycerate <-> H2O + Phosphoenolpyruvate | cytosol | 4.2.1.11 | NOEMGP_00515 | -
D-Fructose-1,6-bisphosphate 1-phosphohydrolase | H2O + D-fructose-1,6-bisphosphate -> Phosphate + D-fructose-6-phosphate | cytosol | 3.1.3.11 | NOEMGP_01475 or NOEMGP_08360 | -
D-glucose-6-phosphate aldose-ketose-isomerase | D-glucose-6-phosphate <-> D-fructose-6-phosphate | cytosol | 5.3.1.9 | NOEMGP_13320 | -
beta-D-Glucose 6-phosphate ketol-isomerase | beta-D-Glucose 6-phosphate <-> D-fructose-6-phosphate | cytosol | 5.3.1.9 | NOEMGP_13320 | -
D-fructose-1,6-bisphosphate D-glyceraldehyde-3-phosphate-lyase (glycerone-phosphate-forming) | D-fructose-1,6-bisphosphate <-> Glycerone-phosphate + Glyceraldehyde3-phosphate | cytosol | 4.1.2.13, 4.1.2.7 | NOEMGP_08645 or NOEMGP_14735 | -
D-glyceraldehyde-3-phosphate aldose-ketose-isomerase | Glyceraldehyde3-phosphate <-> Glycerone-phosphate | cytosol | 5.3.1.1 | NOEMGP_21560 | -
Sedoheptulose 1,7-bisphosphate D-glyceraldehyde-3-phosphate-lyase | Sedoheptulose 1,7-bisphosphate <-> Glycerone-phosphate + D-Erythrose4-phosphate | cytosol | 4.1.2.13, 4.1.2.7 | NOEMGP_08645 or NOEMGP_14735 | -
D-Fructose 1-phosphate D-glyceraldehyde-3-phosphate-lyase | D-fructose-1-phosphate <-> Glycerone-phosphate + D-Glyceraldehyde | cytosol | 4.1.2.13, 4.1.2.7 | NOEMGP_08645 or NOEMGP_14735 | -
beta-D-fructose-1,6-bisphosphate D-glyceraldehyde-3-phosphate-lyase (glycerone-phosphate-forming) | 1,6-di-O-phosphonato-beta-D-fructofuranose <-> Glycerone-phosphate + Glyceraldehyde3-phosphate | cytosol | 4.1.2.13, 4.1.2.7 | NOEMGP_08645 or NOEMGP_14735 | -
D-Glyceraldehyde-3-phosphate:NAD+ oxidoreductase(phosphorylating) | Phosphate + NAD + Glyceraldehyde3-phosphate <-> H+ + NADH + 1,3-Bisphospho-D-glycerate | cytosol | 1.2.1.12 | NOEMGP_21550 | -
ATP:3-phospho-D-glycerate 1-phosphotransferase | 3-Phosphoglycerate + ATP <-> ADP + 1,3-Bisphospho-D-glycerate | cytosol | 2.7.2.3 | NOEMGP_21555 | -
2,3-bisphospho-D-glycerate 2-phosphohydrolase | H2O + DPG -> Phosphate + 2 H+ + 3-Phosphoglycerate | cytosol | 5.4.2.11, 3.1.3.13 | - | -
2-Phospho-D-glycerate 2,3-phosphomutase | 2-Phospho-D-glycerate <-> 3-Phosphoglycerate | cytosol | 5.4.2.12 | NOEMGP_21575 | -
alpha-D-Glucose 6-phosphate ketol-isomerase | D-glucose-6-phosphate <-> beta-D-Glucose 6-phosphate | cytosol | 5.3.1.9 | NOEMGP_13320 | -
3-Phospho-D-erythronate hydro-lyase | 3-Phospho-D-erythronate <-> H2O + Phosphoenol-4-deoxy-3-tetrulosonate | cytosol | 4.2.1.11 | NOEMGP_00515 | -
alpha-D-Glucose 6-phosphate ketol-isomerase | 6-O-phosphonato-alpha-D-glucopyranose <-> 6-O-phosphonato-beta-D-fructofuranose | cytosol | 5.3.1.9 | NOEMGP_13320 | -
beta-D-Fructose 1,6-bisphosphate 1-phosphohydrolase | H2O + 1,6-di-O-phosphonato-beta-D-fructofuranose -> Phosphate + 6-O-phosphonato-beta-D-fructofuranose | cytosol | 3.1.3.11 | NOEMGP_01475 or NOEMGP_08360 | -
Fructose-bisphosphatase | H2O + 1,6-di-O-phosphonato-beta-D-fructofuranose -> Phosphate + D-fructose-6-phosphate | cytosol | 3.1.3.11 | NOEMGP_01475 or NOEMGP_08360 | -

Genes: NOEMGP_00515, NOEMGP_01475, NOEMGP_08360, NOEMGP_13320, NOEMGP_21560, NOEMGP_21550, NOEMGP_08645, NOEMGP_14735, NOEMGP_21555, NOEMGP_21575